AGORA2 Bacillus cereus ATCC 10876: Reactions with no subsystem
Organism: Bacillus cereus ATCC 10876
30 reactions and 75 genes.

- ADP [cytosol] + 4 proton [extracellular space] + hydrogenphosphate [cytosol] => ATP [cytosol] + Water [cytosol] + 3 proton [cytosol]. ATP synthase (four protons for one ATP) (EC 3.6.3.14), encoded by (DJ50_RS02435 or WP_000847211.1) and unknown gene and DJ50_RS02440 and (DJ50_RS02475 or DJ50_RS25890 or DJ50_RS14260 or DJ50_RS04000) and DJ50_RS02445 and DJ50_RS02455 and unknown gene and DJ50_RS02450 and unknown gene.
- 2 proton [cytosol] + 0.5 O2 [cytosol] + Ubiquinol-8 [cytosol] => Water [cytosol] + 2 proton [extracellular space] + Ubiquinone-8 [cytosol]. cytochrome oxidase bd (ubiquinol-8: 2 protons) (EC 1.10.3.14), encoded by 526980.3.2818_17.peg or 526980.3.2819_19.peg or 526980.3.350_19.peg or 526980.3.351_17.peg or 526980.3.5989_19.peg or 526980.3.5990_17.peg.
- 4 proton [cytosol] + Menaquinol 7 [cytosol] + 0.5 O2 [cytosol] => Water [cytosol] + 4 proton [extracellular space] + Menaquinone 7 [cytosol]. menaquinol oxidase (7:2 protons) (EC 1.10.3.12), encoded by DJ50_RS27455 and DJ50_RS27445 and DJ50_RS27450 and DJ50_RS27440.
- 2 Ferricytochrome c [cytosol] + proton [cytosol] + Menaquinol 7 [cytosol] <=> 2 Ferrocytochrome C [cytosol] + 3 proton [extracellular space] + Menaquinone 7 [cytosol]. Cytochrome-c reductase (menaquinol 7: 3 protons) (EC 1.10.2.2), encoded by DJ50_RS23170 and DJ50_RS23175 and DJ50_RS23180.
- 2 Ferrocytochrome C + 2 proton + 0.5 O2 => 2 Ferricytochrome c + Water in the cytosol. cytochrome-c oxidase (2 protons) (EC 1.9.3.1), encoded by DJ50_RS08220 or DJ50_RS08235 or DJ50_RS08225 or DJ50_RS08230.
- 2 Ferrocytochrome C [cytosol] + 6 proton [cytosol] + 0.5 O2 [cytosol] => 2 Ferricytochrome c [cytosol] + Water [cytosol] + 4 proton [extracellular space]. cytochrome-c oxidase (H+/e- = 2) (EC 1.9.3.1), encoded by DJ50_RS08220 and DJ50_RS08225 and DJ50_RS08235 and DJ50_RS08230.
- Reduced FMN + Isethionic acid + O2 => FMN + glycolaldehyde + Water + proton + Sulfite in the cytosol. FMNH2-dependent monooxygenase (EC 1.14.14.5), encoded by DJ50_RS16290 or WP_000422261.1 or WP_000608549.1 or DJ50_RS12035.
- Reduced FMN + methanesulfonate + O2 => formaldehyde + FMN + Water + proton + Sulfite in the cytosol. FMNH2-dependent monooxygenase (methanesulfonate) (EC 1.14.14.34, 1.14.14.5, 1.14.14.), encoded by DJ50_RS12035 or WP_000608549.1 or WP_000422261.1 or DJ50_RS16290.
- ethanesulfonate + Reduced FMN + O2 => Acetaldehyde + FMN + Water + proton + Sulfite in the cytosol. FMNH2-dependent monooxygenase (ethanesulfonate), encoded by DJ50_RS12035 or WP_000608549.1 or WP_000422261.1 or DJ50_RS16290.
- butanesulfonate + Reduced FMN + O2 => Butanal + FMN + Water + proton + Sulfite in the cytosol. FMNH2-dependent monooxygenase (butanesulfonate) (EC 1.14.14.5), encoded by WP_000422261.1 or DJ50_RS16290 or DJ50_RS12035 or WP_000608549.1.
- Reduced FMN + hexanesulfonate + O2 => FMN + Water + proton + hexanal + Sulfite in the cytosol. FMN-dependent monooxygenase (hexanesulfonate), encoded by WP_000422261.1 or DJ50_RS16290 or DJ50_RS12035 or WP_000608549.1.
- Reduced FMN + O2 + sulfoacetate => FMN + glyoxylate + Water + proton + Sulfite in the cytosol. FMNH2-dependent monooxygenase (sulfoacetate), encoded by WP_000608549.1 or DJ50_RS12035 or DJ50_RS16290 or WP_000422261.1.
- 2 Fe2+ + proton + Nicotinamide adenine dinucleotide <=> 2 Fe3+ + Nicotinamide adenine dinucleotide - reduced in the cytosol. Fe2 NAD oxidoreductase, encoded by DJ50_RS21090 or DJ50_RS01255.
- 0.0030965 10-Formyltetrahydrofolate + 0.0030965 2-Demethylmenaquinone 8 + 0.0030965 5-Methyltetrahydrofolate + 0.0030965 acyl carrier protein + 0.025011 Peptidoglycan polymer (n subunits) + 0.0030965 Adenosylcobalamin + 0.42793 L-alanine + 0.0030965 S-Adenosyl-L-methionine + 0.2467 L-arginine + 0.20083 L-asparagine + 0.20083 L-aspartate + 40.1102 ATP + 0.0030965 calcium(2+) + 0.0030965 Chloride + 0.010648 cardiolipin (tetraoctadecanoyl, n-C18:0) + 0.010648 cardiolipin (14-methyl-hexadecanoyl, anteiso-C17) + 0.010648 cardiolipin (15-methyl-hexadecanoyl, iso-C17) + 0.0030965 Coenzyme A + 0.0030965 Co2+ + 0.084104 CTP + 0.0030965 Cu2+ + 0.076147 L-cysteine + 0.020862 dATP + 0.011184 dCTP + 0.011184 dGTP + DNA replication + 0.020862 dTTP + 0.0030965 Flavin adenine dinucleotide oxidized + 0.0030965 Fe2+ + 0.0030965 Fe3+ + 0.21909 L-glutamine + 0.21909 L-glutamate + 0.50987 Glycine + 0.001806 glycerol teichoic acid (n=45), linked, unsubstituted + 0.001806 glycerol teichoic acid (n=45), linked, D-ala substituted + 0.001806 glycerol teichoic acid (n=45), linked, glucose substituted + 0.0030965 Reduced glutathione + 0.13541 GTP + 35.5403 Water + 0.079264 L-histidine + 0.2418 L-isoleucine + 0.0030965 potassium + 0.37539 L-leucine + 0.28544 L-lysine + 0.1278 L-methionine + 0.0030965 magnesium + 0.0030965 Mn2+ + 0.0030965 Menaquinone 8 + 0.0030965 Nicotinamide adenine dinucleotide + 0.0030965 Nicotinamide adenine dinucleotide phosphate + 0.010648 phosphatidylethanolamine (dioctadecanoyl, n-C18:0) + 0.010648 Phosphatidylethanolamine (14-methyl-hexadecanoyl, anteiso-C17) + 0.010648 Phosphatidylethanolamine (15-methyl-hexadecanoyl, iso-C17) + 0.010648 Phosphatidylglycerol (dioctadecanoyl, n-C18:0) + 0.010648 Phosphatidylglycerol (14-methyl-hexadecanoyl, anteiso-C17) + 0.010648 Phosphatidylglycerol (15-methyl-hexadecanoyl, iso-C17) + 0.15452 L-phenylalanine + 0.0030965 Protoheme + 0.18435 L-proline + Protein biosynthesis + 0.0030965 Putrescine + 0.0030965 Pyridoxal 5-phosphate + 0.0030965 Ubiquinone-8 + 0.0030965 Riboflavin + RNA transcription + 0.17946 L-serine + 0.0030965 Siroheme + 0.0030965 sulfate + 0.0030965 Spermidine + 0.001885 minor teichoic acid (acetylgalactosamine glucose phosphate, n=30) + 0.001806 teichuronic acid (GlcA + GalNac, 45 repeating unit) + 0.0030965 5,6,7,8-Tetrahydrofolate + 0.0030965 Thiamine diphosphate + 0.21107 L-threonine + 0.047202 L-tryptophan + 0.12068 L-tyrosine + 0.025011 Undecaprenyl diphosphate + 0.001806 UDP-D-glucuronate + 0.090832 UTP + 0.35223 L-valine + 0.0030965 Zinc => 0.025011 Peptidoglycan polymer (n-1 subunits) + 40 ADP + 0.0030965 apoprotein + Produced biomass + 0.0030965 Cobinamide + 0.0030965 5,6-Dimethylbenzimidazole + 40 proton + 39.9969 hydrogenphosphate + 0.48461 Diphosphate in the cytosol. bio1, no gene assigned.
- proton + Nicotinamide adenine dinucleotide - reduced + Riboflavin => Nicotinamide adenine dinucleotide + Reduced riboflavin in the cytosol. flavin reductase (NAD) (EC 1.5.1.36, 1.5.1.41), encoded by DJ50_RS06975.
- Reduced ferredoxin + Nicotinamide adenine dinucleotide phosphate => Oxidized ferredoxin + proton + Nicotinamide adenine dinucleotide phosphate - reduced in the cytosol. frdo (EC 1.18.1.2), encoded by WP_000829774.1 or WP_001078284.1.
- Hydrogen [cytosol] + 2 proton [cytosol] + Ubiquinone-8 [cytosol] => 2 proton [extracellular space] + Ubiquinol-8 [cytosol]. hydrogenase (ubiquinone-8: 2 protons) (EC 1.12.99.6), encoded by unknown genes and (DJ50_RS02025 or DJ50_RS21460 or DJ50_RS03855) and unknown genes.
- proton + Nicotinamide adenine dinucleotide - reduced + Ubiquinone-8 => Nicotinamide adenine dinucleotide + Ubiquinol-8 in the cytosol. NADH dehydrogenase (ubiquinone-8 ) (EC 1.6.5.3), encoded by (DJ50_RS24510 or DJ50_RS01345 or WP_033692990.1 or WP_000682077.1 or WP_000856612.1 or DJ50_RS00700 or WP_001110192.1 or WP_000952329.1 or WP_000215909.1 or DJ50_RS00575) or DJ50_RS15085.
- 4.5 proton [cytosol] + Nicotinamide adenine dinucleotide - reduced [cytosol] + Ubiquinone-8 [cytosol] => 3.5 proton [extracellular space] + Nicotinamide adenine dinucleotide [cytosol] + Ubiquinol-8 [cytosol]. NADH dehydrogenase (ubiquinone-8 & 3.5 protons) (EC 1.6.5.3), encoded by (WP_001175543.1 or DJ50_RS21020) or (DJ50_RS02380 and unknown gene and DJ50_RS02410 and DJ50_RS02400 and DJ50_RS02390 and DJ50_RS02365 and DJ50_RS02415 and unknown genes and DJ50_RS02385 and DJ50_RS02405 and DJ50_RS02370 and DJ50_RS02395 and DJ50_RS02375).
- 2-Demethylmenaquinone 8 [cytosol] + 3.8 proton [cytosol] + Nicotinamide adenine dinucleotide - reduced [cytosol] => 2-Demethylmenaquinol 8 [cytosol] + 2.8 proton [extracellular space] + Nicotinamide adenine dinucleotide [cytosol]. NADH dehydrogenase (demethylmenaquinone-8 & 2.8 protons) (EC 1.6.5.3), encoded by WP_001175543.1 or DJ50_RS21020.
- 2-Demethylmenaquinone 8 + proton + Nicotinamide adenine dinucleotide - reduced => 2-Demethylmenaquinol 8 + Nicotinamide adenine dinucleotide in the cytosol. NADH dehydrogenase (demethylmenaquinone-8 & 0 protons) (EC 1.6.5.3), encoded by (DJ50_RS00700 or WP_000215909.1 or DJ50_RS00575 or WP_000952329.1 or WP_001110192.1 or WP_000856612.1 or WP_033692990.1 or WP_000682077.1 or DJ50_RS24510 or DJ50_RS01345) or DJ50_RS15085.
- 2 proton [cytosol] + Nitrate [cytosol] + Ubiquinol-8 [cytosol] => Water [cytosol] + 2 proton [extracellular space] + Nitrite [cytosol] + Ubiquinone-8 [cytosol]. Nitrate reductase (Ubiquinol-8) (EC 1.7.99.4), encoded by 526980.3.3057_1.peg or 526980.3.3058_2.peg or 526980.3.3059_4.peg or 526980.3.3060_3.peg.
- 5 proton + 3 Nicotinamide adenine dinucleotide - reduced + Nitrite => 2 Water + 3 Nicotinamide adenine dinucleotide + Ammonium in the cytosol. nitrite Reductase (NADH) (EC 1.7.1.15), encoded by 526980.3.3073_52.peg or 526980.3.3074_49.peg.
- 5 proton + 3 Nicotinamide adenine dinucleotide phosphate - reduced + Nitrite => 2 Water + 3 Nicotinamide adenine dinucleotide phosphate + Ammonium in the cytosol. Nitrite reductase (NADP) (EC 1.7.1.4), encoded by 526980.3.3073_52.peg or 526980.3.3074_49.peg.
- Glycerol 3-phosphate + Chinone <=> Dihydroxyacetone phosphate + Hydroquinone in the cytosol. sn-glycerol 3-phosphate:quinone oxidoreductase, encoded by WP_000672831.1 or WP_000161762.1.
- 4 proton [cytosol] + Menaquinol 8 [cytosol] + 0.5 O2 [cytosol] => Water [cytosol] + 4 proton [extracellular space] + Menaquinone 8 [cytosol]. Cytochrome oxidase, proton pump (Menaquinol) (EC 1.10.3.12), encoded by 526980.3.4974_5.peg or 526980.3.4975_6.peg or 526980.3.4976_7.peg or 526980.3.4977_8.peg.
- proton + Menaquinone 8 + Nicotinamide adenine dinucleotide - reduced => Menaquinol 8 + Nicotinamide adenine dinucleotide in the cytosol. NADH dehydrogenase (menaquinone-8 & 0 protons) (EC 1.6.5.3), encoded by (DJ50_RS24510 or DJ50_RS01345 or WP_000682077.1 or WP_033692990.1 or WP_000856612.1 or DJ50_RS00700 or WP_001110192.1 or WP_000952329.1 or WP_000215909.1 or DJ50_RS00575) or DJ50_RS15085.
- 2 proton [cytosol] + Menaquinol 8 [cytosol] + 0.5 O2 [cytosol] => Water [cytosol] + 2 proton [extracellular space] + Menaquinone 8 [cytosol]. cytochrome oxidase bd (menaquinol-8: 2 protons) (EC 1.10.3.12), encoded by 526980.3.2818_17.peg or 526980.3.2819_19.peg or 526980.3.350_19.peg or 526980.3.351_17.peg or 526980.3.5989_19.peg or 526980.3.5990_17.peg.
- 3 proton [cytosol] + Menaquinone 8 [cytosol] + Nicotinamide adenine dinucleotide - reduced [cytosol] => 2 proton [extracellular space] + Menaquinol 8 [cytosol] + Nicotinamide adenine dinucleotide [cytosol]. NADH dehydrogenase (menaquinone-8 & 2 protons) (EC 1.6.5.3), encoded by WP_001175543.1 or DJ50_RS21020.
- 2 proton [cytosol] + Menaquinol 8 [cytosol] + Nitrate [cytosol] => Water [cytosol] + 2 proton [extracellular space] + Menaquinone 8 [cytosol] + Nitrite [cytosol]. Nitrate reductase (Menaquinol-8) (EC 1.7.99.4), encoded by 526980.3.3057_1.peg or 526980.3.3058_2.peg or 526980.3.3059_4.peg or 526980.3.3060_3.peg.